Pseudomonas_aeruginosa_W36662_SEED_model (liaochen1988/Source_code_for_Pseudomonas_Metabolomics_Paper): Porphyrin and chlorophyll metabolism
Organism: Pseudomonas aeruginosa
30 reactions and 21 genes.
The model file names no subsystems; reactions are grouped by the subsystem or pathway that their identifiers have in BiGG, VMH, KEGG or MetaCyc, so a group may be only a fragment of its pathway.

1. Uroporphyrinogen I carboxy-lyase, EC 4.1.1.37
   4 H+ + UroporphyrinogenI ⇌ 4 CO2 + CoproporphyrinogenI  (cytosol_0)
   Genes: fig|287.6637.peg.5859

2. 5 aminolevulinate hydro lyase adding 5 aminolevulinate and cyclizing porphobilinogen forming, EC 4.2.1.24
   2 5-Aminolevulinate → 2 H2O + H+ + Porphobilinogen  (cytosol_0)
   Genes: fig|287.6637.peg.6085

3. porphobilinogen 4 2 carboxyethyl 3 carboxymethylpyrrol 2 ylmethyltransferase hydrolysing, EC 2.5.1.61, 4.3.1.8
   H2O + 4 Porphobilinogen → 4 NH3 + Hydroxymethylbilane  (cytosol_0)
   Genes: fig|287.6637.peg.6103

4. Hydroxymethylbilane hydro-lyase(cyclizing), EC 4.2.1.75
   Hydroxymethylbilane ⇌ H2O + UroporphyrinogenIII  (cytosol_0)
   Genes: fig|287.6637.peg.6102 or fig|287.6637.peg.4805

5. Uroporphyrinogen-III carboxy-lyase, EC 4.1.1.37
   4 H+ + UroporphyrinogenIII ⇌ 4 CO2 + CoproporphyrinogenIII  (cytosol_0)
   Genes: fig|287.6637.peg.5859

6. coproporphyrinogen III S adenosyl L methionine oxidoreductasedecarboxylating, EC 1.3.98.3, 1.3.99.22
   2 S-Adenosyl-L-methionine + CoproporphyrinogenIII ⇌ 2 CO2 + 2 L-Methionine + ProtoporphyrinogenIX + 2 5'-Deoxyadenosine  (cytosol_0)
   Genes: fig|287.6637.peg.2078

7. Coproporphyrinogen:oxygen oxidoreductase(decarboxylating), EC 1.3.3.3
   O2 + 2 H+ + CoproporphyrinogenIII ⇌ 2 H2O + 2 CO2 + ProtoporphyrinogenIX  (cytosol_0)
   Genes: fig|287.6637.peg.24

8. Protoporphyrinogen-IX:oxygen oxidoreductase, EC 1.3.3.4
   2 ProtoporphyrinogenIX + 3 O2 → 6 H2O + 2 Protoporphyrin  (cytosol_0)
   Genes: unknown gene

9. protoheme ferro lyase protoporphyrin forming, EC 4.99.1.1
   Protoporphyrin + Fe2+ ⇌ Heme + 2 H+  (cytosol_0)
   Genes: fig|287.6637.peg.5413

10. L-threonine-O-3-phosphate carboxy-lyase, EC 4.1.1.81
   H+ + L-Threonine phosphate → CO2 + (R)-1-Aminopropan-2-yl phosphate  (cytosol_0)
   Genes: fig|287.6637.peg.4256

11. adenosylcobyric acid:(R)-1-aminopropan-2-yl phosphate ligase, EC 6.3.1.10
   ATP + (R)-1-Aminopropan-2-yl phosphate + Adenosylcobyric acid ⇌ ADP + Phosphate + H+ + Adenosyl cobinamide phosphate  (cytosol_0)
   Genes: fig|287.6637.peg.4257

12. Adenosyl cobinamide kinase, EC 2.7.1.156
   ATP + Adenosyl cobinamide ⇌ ADP + H+ + Adenosyl cobinamide phosphate  (cytosol_0)
   Genes: fig|287.6637.peg.4254

13. Adenosyl cobinamide phosphate guanyltransferase, EC 2.7.7.62
   GTP + Adenosyl cobinamide phosphate ⇌ PPi + H+ + Adenosylcobinamide-GDP  (cytosol_0)
   Genes: fig|287.6637.peg.4254

14. Adenosylcobalamin 5'-phosphate synthase, EC 2.7.8.26
   alpha-Ribazole + Adenosylcobinamide-GDP ⇌ H+ + GMP + Calomide  (cytosol_0)
   Genes: fig|287.6637.peg.4251

15. rxn04413, EC 2.7.1.156
   GTP + Adenosyl cobinamide ⇌ GDP + H+ + Adenosyl cobinamide phosphate  (cytosol_0)
   Genes: fig|287.6637.peg.4254

16. precorrin-8X methylmutase, EC 5.4.1.2, 5.4.99.60
   2 H+ + Cobalt-precorrin 8 ⇌ Cobyrinate  (cytosol_0)
   Genes: fig|287.6637.peg.6167

17. cobalt precorrin 5A acylhydrolase, EC 3.7.1.12
   H2O + Cobalt-precorrin 5 ⇌ Acetaldehyde + Cobalt-precorrin 5B  (cytosol_0)
   Genes: fig|287.6637.peg.2652

18. cob(II)yrinic acid-a,c-diamide:FMN oxidoreductase, EC 1.16.8.1
   FMNH2 + 2 Cob(II)yrinate diamide ⇌ FMN + 3 H+ + 2 Cob(I)yrinate diamide  (cytosol_0)
   Genes: fig|287.6637.peg.4258

19. ATP:cob(I)yrinic acid-a,c-diamide Cobeta-adenosyltransferase, EC 2.5.1.17
   ATP + H+ + Cob(I)yrinate diamide ⇌ Triphosphate + Adenosyl cobyrinate diamide  (cytosol_0)
   Genes: fig|287.6637.peg.4260

20. ATP:cobinamide Cobeta-adenosyltransferase, EC 2.5.1.17
   ATP + H+ + Cobinamide ⇌ Triphosphate + Adenosyl cobinamide  (cytosol_0)
   Genes: fig|287.6637.peg.4260

21. adenosylcobyric acid:(R)-1-aminopropan-2-ol ligase (ADP-forming), EC 6.3.1.10
   ATP + 1-Aminopropan-2-ol + Adenosylcobyric acid ⇌ ADP + Phosphate + H+ + Adenosyl cobinamide  (cytosol_0)
   Genes: fig|287.6637.peg.4257

22. adenosylcobyric acid synthase (glutamine-hydrolysing), EC 6.3.5.10
   4 H2O + 4 ATP + 4 L-Glutamine + Adenosyl cobyrinate diamide ⇌ 4 ADP + 4 Phosphate + 4 L-Glutamate + 4 H+ + Adenosylcobyric acid  (cytosol_0)
   Genes: fig|287.6637.peg.4255

23. L-Glutamate:tRNA(Glu) ligase (AMP-forming), EC 6.1.1.17, 6.1.1.24
   ATP + L-Glutamate + tRNA-Glu → PPi + AMP + H+ + L-Glutamyl-tRNA-Glu  (cytosol_0)
   Genes: fig|287.6637.peg.4014

24. L glutamate semialdehyde NADP oxidoreductaseL glutamyl tRNAGlu forming, EC 1.2.1.70
   NADPH + H+ + L-Glutamyl-tRNA-Glu ⇌ NADP + L-Glutamate1-semialdehyde + tRNA-Glu  (cytosol_0)
   Genes: fig|287.6637.peg.5424

25. Nicotinate nucleotide dimethylbenzimidazole phospho D ribosyltransferase, EC 2.4.2.21
   Nicotinate ribonucleotide + Dimethylbenzimidazole ⇌ H+ + Niacin + alpha-Ribazole 5'-phosphate  (cytosol_0)
   Genes: fig|287.6637.peg.4253

26. alpha-ribazole 5-phosphate phosphatase, EC 3.1.3.73
   H2O + alpha-Ribazole 5'-phosphate → Phosphate + alpha-Ribazole  (cytosol_0)
   Genes: fig|287.6637.peg.4252

27. Precorrin 8X 11,12-methylmutase, EC 5.4.1.2, 5.4.99.61
   3 H+ + Precorrin 8 ⇌ Hydrogenobyrinate  (cytosol_0)
   Genes: fig|287.6637.peg.6167

28. Fe(II):oxygen oxidoreductase, EC 1.16.3.1
   2 H2O + 4 fe3 → O2 + 4 Fe2+ + 4 H+  (cytosol_0)
   Genes: unknown gene

29. S-Adenosyl-L-methionine:uroporphyrin-III C-methyltransferase, EC 4.99.1.4
   Fe2+ + Sirohydrochlorin → 2 H+ + Siroheme  (cytosol_0)
   Genes: unknown gene

30. S-Adenosyl-L-methionine:uroporphyrin-III C-methyltransferase, EC 1.3.1.76
   NAD + Precorrin 2 → 2 H+ + Sirohydrochlorin + NADH  (cytosol_0)
   Genes: unknown gene